Glycolysis / Gluconeogenesis in an organism or community that the file does not name
Subsystem of bin_25_unicycler (gzampieri/coco_paper), a genome-scale metabolic model of an organism or community that the file does not name. It holds 14 reactions and 18 genes.
The model file names no subsystems; reactions are grouped by the subsystem or pathway that their identifiers have in BiGG, VMH, KEGG or MetaCyc, so a group may be only a fragment of its pathway.

reaction | equation | compartment | EC | gene rule | PMID
Enolase | D-Glycerate 2-phosphate ⇌ H2O + Phosphoenolpyruvate | cytosol | 4.2.1.11 | bin_25_unicycler__13_40 | -
Pyruvate kinase | ADP + H+ + Phosphoenolpyruvate → ATP + Pyruvate | cytosol | 2.7.1.40 | bin_25_unicycler__8_56 | -
L-lactate dehydrogenase | L-Lactate + NAD+ ⇌ H+ + NADH + Pyruvate | cytosol | 1.1.1.27 | bin_25_unicycler__2_139 or bin_25_unicycler__6_11 | -
Glycine-cleavage complex | NAD+ + Dihydrolipolprotein → H+ + NADH + Lipoylprotein | cytosol | 1.8.1.4 | (bin_25_unicycler__1_200 and bin_25_unicycler__1_201) or (bin_25_unicycler__1_200 and bin_25_unicycler__1_201 and bin_25_unicycler__1_202) | -
Hexokinase (D-glucose:ATP) | ATP + D-Glucose → ADP + D-Glucose 6-phosphate + H+ | cytosol | 2.7.1.2 | - | -
Glucose-6-phosphate isomerase | D-Glucose 6-phosphate ⇌ D-Fructose 6-phosphate | cytosol | 5.3.1.9 | bin_25_unicycler__1_47 | -
Phosphofructokinase | ATP + D-Fructose 6-phosphate → ADP + D-Fructose 1,6-bisphosphate + H+ | cytosol | 2.7.1.11 | bin_25_unicycler__8_55 | -
Fructose-bisphosphate aldolase | D-Fructose 1,6-bisphosphate ⇌ Dihydroxyacetone phosphate + Glyceraldehyde 3-phosphate | cytosol | 4.1.2.13 | bin_25_unicycler__17_29 | -
Triose-phosphate isomerase | Dihydroxyacetone phosphate ⇌ Glyceraldehyde 3-phosphate | cytosol | 5.3.1.1 | bin_25_unicycler__13_38 or bin_25_unicycler__13_39 | -
Glyceraldehyde-3-phosphate dehydrogenase | Glyceraldehyde 3-phosphate + NAD+ + Phosphate ⇌ 3-Phospho-D-glyceroyl phosphate + H+ + NADH | cytosol | 1.2.1.59 | bin_25_unicycler__13_37 | -
Glyceraldehyde-3-phosphate dehydrogenase (NAD(P)+) (phosphorylating) | 3-Phospho-D-glyceroyl phosphate + H+ + NADPH → Glyceraldehyde 3-phosphate + NADP+ + Phosphate | cytosol | 1.2.1.59 | bin_25_unicycler__13_37 | -
Phosphoglycerate kinase | 3-Phospho-D-glycerate + ATP ⇌ 3-Phospho-D-glyceroyl phosphate + ADP | cytosol | 2.7.2.3 | bin_25_unicycler__13_38 | -
Fructose-bisphosphatase | D-Fructose 1,6-bisphosphate + H2O → D-Fructose 6-phosphate + Phosphate | cytosol | 3.1.3.11 | bin_25_unicycler__14_31 | -
Phosphoglycerate mutase | D-Glycerate 2-phosphate ⇌ 3-Phospho-D-glycerate | cytosol | 5.4.2.12 | bin_25_unicycler__11_24 or bin_25_unicycler__13_16 or bin_25_unicycler__2_7 or bin_25_unicycler__5_144 | -